glucosinolate biosynthesis from hexahomomethionine in Roseicyclus elongatus
Subsystem of Roseibacterium-elongatum (paromita98/RECONSTRUCTION-OF-GENOME-SCALE-METABOLIC-MODEL), a genome-scale metabolic model of Roseicyclus elongatus. It holds 7 reactions and 2 genes.

1. L-Cysteine hydrogen-sulfide-lyase (deaminating; pyruvate-forming), EC 4.4.1.1, 4.2.1.15
   H2O + L-Cysteine → H+ + Pyruvate + NH3 + H2S  (cytosol)
   Genes: NZ_CP004372_1_2791937_2793049 or NZ_CP004372_1_3194951_3193794

2. L-Cystine L-Cysteine-lyase (deaminating), EC 4.4.1.1, 4.2.1.15
   H2O + L-Cystine ⇌ Pyruvate + NH3 + Thiocysteine  (cytosol)
   Genes: NZ_CP004372_1_2791937_2793049 or NZ_CP004372_1_3194951_3193794

3. Cystathionine L-homocysteine-lyase (deaminating), EC 4.4.1.13, 4.4.1.6, 4.4.1.8
   H2O + Cystathionine → Pyruvate + NH3 + Homocysteine  (cytosol)

4. Selenocystathionine L-homocysteine-lyase (deaminating), EC 4.4.1.13, 4.4.1.6, 4.4.1.8
   H2O + Selenocystathionine → Pyruvate + NH3 + Selenohomocysteine  (cytosol)

5. S-Alkyl-L-cysteine alkylthiol-lyase (deaminating), EC 4.4.1.13, 4.4.1.6, 4.4.1.8
   H2O + H+ + S-Alkyl-L-cysteine → Pyruvate + NH3 + Alkyl thiol  (cytosol)

6. RS-CH2-CH(NH3+)COO- thiol-lyase (deaminating), EC 4.4.1.13, 4.4.1.6, 4.4.1.8
   H2O + H+ + S-Aryl-L-cysteine → Pyruvate + NH3 + RSH  (cytosol)

7. L-cystathionine L-homocysteine-lyase (deaminating; pyruvate-forming), EC 4.4.1.13, 4.4.1.6, 4.4.1.8
   H2O + (2R)-2-azaniumyl-4-{[(2R)-2-azaniumyl-2-carboxylatoethyl]sulfanyl}butanoate → Pyruvate + NH3 + Homocysteine  (cytosol)

Genes: NZ_CP004372_1_2791937_2793049, NZ_CP004372_1_3194951_3193794